Nicotinate and nicotinamide metabolism - Halomonas sp. GFAJ-1
KEGG pathway hag00760
Organism: Halomonas sp. GFAJ-1 (Prokaryotes > Bacteria > other Gammaproteobacteria > Halomonas)
Projected from a reference pathway through KEGG orthologs, so not all of it need apply to this organism.
Class: Metabolism > Metabolism of cofactors and vitamins

NAD biosynthesis, aspartate => quinolinate => NAD (module M00115, complete in this genome):
(1) L-Aspartate => Iminoaspartate. L-Aspartate + Oxygen <=> Iminoaspartate + Hydrogen peroxide (R00481, EC 1.4.3.16). Catalysed by L-aspartate oxidase: BB497_14955.
(2) Iminoaspartate => Quinolinate. Quinolinate + 2 H2O + Orthophosphate <=> Iminoaspartate + Glycerone phosphate (R04292, EC 2.5.1.72). Catalysed by quinolinate synthase: BB497_06745.
(3) Quinolinate => Nicotinate D-ribonucleotide. Nicotinate D-ribonucleotide + Diphosphate + CO2 <=> Quinolinate + 5-Phospho-alpha-D-ribose 1-diphosphate (R03348, EC 2.4.2.19). Catalysed by nicotinate-nucleotide pyrophosphorylase (carboxylating): BB497_06795.
(4) Nicotinate D-ribonucleotide <=> Deamino-NAD+. ATP + Nicotinate D-ribonucleotide <=> Diphosphate + Deamino-NAD+ (R03005, EC 2.7.7.1, 2.7.7.18). Catalysed by nicotinate-nucleotide adenylyltransferase: BB497_13915; bifunctional NMN adenylyltransferase/nudix hydrolase: BB497_12345.
(5) Deamino-NAD+ => NAD+. ATP + Deamino-NAD+ + L-Glutamine + H2O <=> AMP + Diphosphate + NAD+ + L-Glutamate (R00257, EC 6.3.5.1). Catalysed by NAD+ synthase (glutamine-hydrolysing): BB497_02100.

Further reactions:
Succinate semialdehyde => Succinate. Succinate semialdehyde + NAD+ + H2O <=> Succinate + NADH + H+ (R00713, EC 1.2.1.16). Catalysed by succinate-semialdehyde dehydrogenase / glutarate-semialdehyde dehydrogenase: gabD (BB497_05745), BB497_07905, gabD (BB497_11840).
Succinate semialdehyde => Succinate. Succinate semialdehyde + NADP+ + H2O <=> Succinate + NADPH + H+ (R00714, EC 1.2.1.16, 1.2.1.79). Catalysed by succinate-semialdehyde dehydrogenase / glutarate-semialdehyde dehydrogenase: gabD, BB497_07905.
Nicotinate D-ribonucleotide => Nicotinate D-ribonucleoside. Nicotinate D-ribonucleotide + H2O <=> Nicotinate D-ribonucleoside + Orthophosphate (R03346, EC 3.1.3.5). Catalysed by 5'/3'-nucleotidase: BB497_16320.
Nicotinate D-ribonucleoside <=> Nicotinate. Nicotinate D-ribonucleoside + Orthophosphate <=> Nicotinate + alpha-D-Ribose 1-phosphate + H+ (R02295, EC 2.4.2.1). Catalysed by purine-nucleoside phosphorylase: BB497_07675.
Deamino-NAD+ => Nicotinate D-ribonucleotide. Deamino-NAD+ + H2O <=> AMP + Nicotinate D-ribonucleotide (R03004, EC 3.6.1.22, 3.6.1.9). Catalysed by NAD+ diphosphatase: BB497_12840; nucleoside triphosphate diphosphatase: BB497_11105.
NAD+ => Nicotinamide D-ribonucleotide. NAD+ + H2O <=> AMP + Nicotinamide D-ribonucleotide (R00103, EC 3.6.1.22, 3.6.1.9). Catalysed by NAD+ diphosphatase: BB497_12840; nucleoside triphosphate diphosphatase: BB497_11105.
Nicotinamide D-ribonucleotide <=> NAD+. ATP + Nicotinamide D-ribonucleotide <=> Diphosphate + NAD+ (R00137, EC 2.7.7.1, 2.7.7.18). Catalysed by nicotinate-nucleotide adenylyltransferase: BB497_13915; bifunctional NMN adenylyltransferase/nudix hydrolase: BB497_12345.
NAD+ => NADP+. ATP + NAD+ <=> ADP + NADP+ (R00104, EC 2.7.1.23). Catalysed by NAD+ kinase: BB497_14445.
NAD+ <=> NADP+. NADPH + NAD+ <=> NADP+ + NADH (R00112, EC 1.6.1.1). Catalysed by NAD(P) transhydrogenase: BB497_13775.
NAD+ => Nicotinamide. NAD+ + Histone N6-acetyl-L-lysine + H2O <=> Nicotinamide + Histone-L-lysine + O-Acetyl-ADP-ribose + H+ (R10633, EC 2.3.1.286). Catalysed by NAD-dependent protein deacetylase/lipoamidase: BB497_00780.
NAD+ => Nicotinamide. NAD+ + Protein N6-acetyl-L-lysine + H2O <=> Nicotinamide + Protein lysine + O-Acetyl-ADP-ribose + H+ (R10634, EC 2.3.1.286). Catalysed by NAD-dependent protein deacetylase/lipoamidase: BB497_00780.
Nicotinamide D-ribonucleotide => Nicotinate D-ribonucleotide. Nicotinamide D-ribonucleotide + H2O <=> Nicotinate D-ribonucleotide + Ammonia (R02322, EC 3.5.1.42). Catalysed by nicotinamide-nucleotide amidase: BB497_00290.
Nicotinamide D-ribonucleotide => Nicotinamide-beta-riboside. Nicotinamide D-ribonucleotide + H2O <=> Nicotinamide-beta-riboside + Orthophosphate (R02323, EC 3.1.3.5). Catalysed by 5'/3'-nucleotidase: BB497_16320.
Nicotinamide-beta-riboside <=> Nicotinamide. Nicotinamide-beta-riboside + Orthophosphate <=> Nicotinamide + alpha-D-Ribose 1-phosphate (R02294, EC 2.4.2.1). Catalysed by purine-nucleoside phosphorylase: BB497_07675.

Modules complete in this genome:
NAD biosynthesis, aspartate => quinolinate => NAD (M00115)
